# Metabolic pathways - Bacillus thuringiensis BMB171 (part 1 of 8)
KEGG pathway btb01100
Organism: Bacillus thuringiensis BMB171 (Prokaryotes > Bacteria > Bacilli > Bacillus)
Projected from a reference pathway through KEGG orthologs, so not all of it need apply to this organism.
Class: Pathway map

Fatty acid biosynthesis, elongation (module M00083, complete in this genome)
1) Acetyl-[acyl-carrier protein] + Malonyl-[acyl-carrier protein] <=> Acetoacetyl-[acp]. Acetyl-[acyl-carrier protein] + Malonyl-[acyl-carrier protein] <=> Acetoacetyl-[acp] + CO2 + Acyl-carrier protein (R04355, EC 2.3.1.179). Catalysed by 3-oxoacyl-[acyl-carrier-protein] synthase II: fabF (BMB171_C1035), BMB171_P0167.
2) Acetoacetyl-[acp] <=> (3R)-3-Hydroxybutanoyl-[acyl-carrier protein]. (3R)-3-Hydroxybutanoyl-[acyl-carrier protein] + NADP+ <=> Acetoacetyl-[acp] + NADPH + H+ (R04533, EC 1.1.1.100). Catalysed by 3-oxoacyl-[acyl-carrier protein] reductase: BMB171_C0158, BMB171_C1641, BMB171_C2872, BMB171_C3013, fabG (BMB171_C3230), fabG (BMB171_C3454), fabG (BMB171_C3516), fabG (BMB171_C4264).
3) (3R)-3-Hydroxybutanoyl-[acyl-carrier protein] <=> But-2-enoyl-[acyl-carrier protein]. (3R)-3-Hydroxybutanoyl-[acyl-carrier protein] <=> But-2-enoyl-[acyl-carrier protein] + H2O (R04428, EC 4.2.1.59). Catalysed by 3-hydroxyacyl-[acyl-carrier-protein] dehydratase: BMB171_C2603, fabZ (BMB171_C4879).
4) But-2-enoyl-[acyl-carrier protein] <=> Butyryl-[acp]. Butyryl-[acp] + NAD+ <=> But-2-enoyl-[acyl-carrier protein] + NADH + H+ (R04429, EC 1.3.1.9). Catalysed by enoyl-[acyl-carrier protein] reductase I: fabI (BMB171_C1076). Alternatively: Butyryl-[acp] + NADP+ <=> But-2-enoyl-[acyl-carrier protein] + NADPH + H+ (R04430, EC 1.3.1.10). Catalysed by enoyl-[acyl-carrier protein] reductase I: fabI.
5) Butyryl-[acp] + Malonyl-[acyl-carrier protein] <=> 3-Oxohexanoyl-[acp]. Butyryl-[acp] + Malonyl-[acyl-carrier protein] <=> 3-Oxohexanoyl-[acp] + CO2 + Acyl-carrier protein (R04952, EC 2.3.1.179). Catalysed by 3-oxoacyl-[acyl-carrier-protein] synthase II: fabF, BMB171_P0167.
6) 3-Oxohexanoyl-[acp] <=> (3R)-3-Hydroxyhexanoyl-[acyl-carrier protein]. (3R)-3-Hydroxyhexanoyl-[acyl-carrier protein] + NADP+ <=> 3-Oxohexanoyl-[acp] + NADPH + H+ (R04953, EC 1.1.1.100). Catalysed by 3-oxoacyl-[acyl-carrier protein] reductase: BMB171_C0158, BMB171_C1641, BMB171_C2872, BMB171_C3013, fabG.
7) (3R)-3-Hydroxyhexanoyl-[acyl-carrier protein] <=> trans-Hex-2-enoyl-[acp]. (3R)-3-Hydroxyhexanoyl-[acyl-carrier protein] <=> trans-Hex-2-enoyl-[acp] + H2O (R04954, EC 4.2.1.59). Catalysed by 3-hydroxyacyl-[acyl-carrier-protein] dehydratase: BMB171_C2603, fabZ.
8) trans-Hex-2-enoyl-[acp] <=> Hexanoyl-[acp]. Hexanoyl-[acp] + NAD+ <=> trans-Hex-2-enoyl-[acp] + NADH + H+ (R04955, EC 1.3.1.9). Catalysed by enoyl-[acyl-carrier protein] reductase I: fabI. Alternatively: Hexanoyl-[acp] + NADP+ <=> trans-Hex-2-enoyl-[acp] + NADPH + H+ (R04956, EC 1.3.1.10). Catalysed by enoyl-[acyl-carrier protein] reductase I: fabI.
9) Hexanoyl-[acp] + Malonyl-[acyl-carrier protein] <=> 3-Oxooctanoyl-[acp]. Hexanoyl-[acp] + Malonyl-[acyl-carrier protein] <=> 3-Oxooctanoyl-[acp] + CO2 + Acyl-carrier protein (R04957, EC 2.3.1.179). Catalysed by 3-oxoacyl-[acyl-carrier-protein] synthase II: fabF, BMB171_P0167.
10) 3-Oxooctanoyl-[acp] <=> (3R)-3-Hydroxyoctanoyl-[acyl-carrier protein]. (3R)-3-Hydroxyoctanoyl-[acyl-carrier protein] + NADP+ <=> 3-Oxooctanoyl-[acp] + NADPH + H+ (R04536, EC 1.1.1.100). Catalysed by 3-oxoacyl-[acyl-carrier protein] reductase: BMB171_C0158, BMB171_C1641, BMB171_C2872, BMB171_C3013, fabG.
11) (3R)-3-Hydroxyoctanoyl-[acyl-carrier protein] <=> trans-Oct-2-enoyl-[acp]. (3R)-3-Hydroxyoctanoyl-[acyl-carrier protein] <=> trans-Oct-2-enoyl-[acp] + H2O (R04537, EC 4.2.1.59). Catalysed by 3-hydroxyacyl-[acyl-carrier-protein] dehydratase: BMB171_C2603, fabZ.
12) trans-Oct-2-enoyl-[acp] <=> Octanoyl-[acp]. Octanoyl-[acp] + NAD+ <=> trans-Oct-2-enoyl-[acp] + NADH + H+ (R04958, EC 1.3.1.9). Catalysed by enoyl-[acyl-carrier protein] reductase I: fabI. Alternatively: Octanoyl-[acp] + NADP+ <=> trans-Oct-2-enoyl-[acp] + NADPH + H+ (R04959, EC 1.3.1.10). Catalysed by enoyl-[acyl-carrier protein] reductase I: fabI.
13) Octanoyl-[acp] + Malonyl-[acyl-carrier protein] <=> 3-Oxodecanoyl-[acp]. Octanoyl-[acp] + Malonyl-[acyl-carrier protein] <=> 3-Oxodecanoyl-[acp] + CO2 + Acyl-carrier protein (R04960, EC 2.3.1.179). Catalysed by 3-oxoacyl-[acyl-carrier-protein] synthase II: fabF, BMB171_P0167.
14) 3-Oxodecanoyl-[acp] <=> (3R)-3-Hydroxydecanoyl-[acyl-carrier protein]. (3R)-3-Hydroxydecanoyl-[acyl-carrier protein] + NADP+ <=> 3-Oxodecanoyl-[acp] + NADPH (R04534, EC 1.1.1.100). Catalysed by 3-oxoacyl-[acyl-carrier protein] reductase: BMB171_C0158, BMB171_C1641, BMB171_C2872, BMB171_C3013, fabG.
15) (3R)-3-Hydroxydecanoyl-[acyl-carrier protein] <=> trans-Dec-2-enoyl-[acp]. (3R)-3-Hydroxydecanoyl-[acyl-carrier protein] <=> trans-Dec-2-enoyl-[acp] + H2O (R04535, EC 4.2.1.59). Catalysed by 3-hydroxyacyl-[acyl-carrier-protein] dehydratase: BMB171_C2603, fabZ.
16) trans-Dec-2-enoyl-[acp] <=> Decanoyl-[acp]. Decanoyl-[acp] + NAD+ <=> trans-Dec-2-enoyl-[acp] + NADH + H+ (R04961, EC 1.3.1.9). Catalysed by enoyl-[acyl-carrier protein] reductase I: fabI. Alternatively: Decanoyl-[acp] + NADP+ <=> trans-Dec-2-enoyl-[acp] + NADPH + H+ (R04962, EC 1.3.1.10). Catalysed by enoyl-[acyl-carrier protein] reductase I: fabI.
17) Decanoyl-[acp] + Malonyl-[acyl-carrier protein] <=> 3-Oxododecanoyl-[acp]. Decanoyl-[acp] + Malonyl-[acyl-carrier protein] <=> 3-Oxododecanoyl-[acp] + CO2 + Acyl-carrier protein (R04963, EC 2.3.1.179). Catalysed by 3-oxoacyl-[acyl-carrier-protein] synthase II: fabF, BMB171_P0167.
18) 3-Oxododecanoyl-[acp] <=> (3R)-3-Hydroxydodecanoyl-[acyl-carrier protein]. (3R)-3-Hydroxydodecanoyl-[acyl-carrier protein] + NADP+ <=> 3-Oxododecanoyl-[acp] + NADPH + H+ (R04964, EC 1.1.1.100). Catalysed by 3-oxoacyl-[acyl-carrier protein] reductase: BMB171_C0158, BMB171_C1641, BMB171_C2872, BMB171_C3013, fabG.
19) (3R)-3-Hydroxydodecanoyl-[acyl-carrier protein] <=> trans-Dodec-2-enoyl-[acp]. (3R)-3-Hydroxydodecanoyl-[acyl-carrier protein] <=> trans-Dodec-2-enoyl-[acp] + H2O (R04965, EC 4.2.1.59). Catalysed by 3-hydroxyacyl-[acyl-carrier-protein] dehydratase: BMB171_C2603, fabZ.
20) trans-Dodec-2-enoyl-[acp] <=> Dodecanoyl-[acyl-carrier protein]. Dodecanoyl-[acyl-carrier protein] + NAD+ <=> trans-Dodec-2-enoyl-[acp] + NADH + H+ (R04724, EC 1.3.1.9). Catalysed by enoyl-[acyl-carrier protein] reductase I: fabI. Alternatively: Dodecanoyl-[acyl-carrier protein] + NADP+ <=> trans-Dodec-2-enoyl-[acp] + NADPH + H+ (R04725, EC 1.3.1.10). Catalysed by enoyl-[acyl-carrier protein] reductase I: fabI.
21) Dodecanoyl-[acyl-carrier protein] + Malonyl-[acyl-carrier protein] <=> 3-Oxotetradecanoyl-[acp]. Dodecanoyl-[acyl-carrier protein] + Malonyl-[acyl-carrier protein] <=> 3-Oxotetradecanoyl-[acp] + CO2 + Acyl-carrier protein (R04726, EC 2.3.1.179). Catalysed by 3-oxoacyl-[acyl-carrier-protein] synthase II: fabF, BMB171_P0167.
22) 3-Oxotetradecanoyl-[acp] <=> (3R)-3-Hydroxytetradecanoyl-[acyl-carrier protein]. (3R)-3-Hydroxytetradecanoyl-[acyl-carrier protein] + NADP+ <=> 3-Oxotetradecanoyl-[acp] + NADPH + H+ (R04566, EC 1.1.1.100). Catalysed by 3-oxoacyl-[acyl-carrier protein] reductase: BMB171_C0158, BMB171_C1641, BMB171_C2872, BMB171_C3013, fabG.
23) (3R)-3-Hydroxytetradecanoyl-[acyl-carrier protein] <=> trans-Tetradec-2-enoyl-[acp]. (3R)-3-Hydroxytetradecanoyl-[acyl-carrier protein] <=> trans-Tetradec-2-enoyl-[acp] + H2O (R04568, EC 4.2.1.59). Catalysed by 3-hydroxyacyl-[acyl-carrier-protein] dehydratase: BMB171_C2603, fabZ.
24) trans-Tetradec-2-enoyl-[acp] <=> Tetradecanoyl-[acp]. Tetradecanoyl-[acp] + NAD+ <=> trans-Tetradec-2-enoyl-[acp] + NADH + H+ (R04966, EC 1.3.1.9). Catalysed by enoyl-[acyl-carrier protein] reductase I: fabI. Alternatively: Tetradecanoyl-[acp] + NADP+ <=> trans-Tetradec-2-enoyl-[acp] + NADPH + H+ (R04967, EC 1.3.1.10). Catalysed by enoyl-[acyl-carrier protein] reductase I: fabI.
25) Tetradecanoyl-[acp] + Malonyl-[acyl-carrier protein] <=> 3-Oxohexadecanoyl-[acp]. Tetradecanoyl-[acp] + Malonyl-[acyl-carrier protein] <=> 3-Oxohexadecanoyl-[acp] + CO2 + Acyl-carrier protein (R04968, EC 2.3.1.179). Catalysed by 3-oxoacyl-[acyl-carrier-protein] synthase II: fabF, BMB171_P0167.
26) 3-Oxohexadecanoyl-[acp] <=> (3R)-3-Hydroxypalmitoyl-[acyl-carrier protein]. (3R)-3-Hydroxypalmitoyl-[acyl-carrier protein] + NADP+ <=> 3-Oxohexadecanoyl-[acp] + NADPH + H+ (R04543, EC 1.1.1.100). Catalysed by 3-oxoacyl-[acyl-carrier protein] reductase: BMB171_C0158, BMB171_C1641, BMB171_C2872, BMB171_C3013, fabG.
27) (3R)-3-Hydroxypalmitoyl-[acyl-carrier protein] <=> trans-Hexadec-2-enoyl-[acp]. (3R)-3-Hydroxypalmitoyl-[acyl-carrier protein] <=> trans-Hexadec-2-enoyl-[acp] + H2O (R04544, EC 4.2.1.59). Catalysed by 3-hydroxyacyl-[acyl-carrier-protein] dehydratase: BMB171_C2603, fabZ.
28) trans-Hexadec-2-enoyl-[acp] <=> Hexadecanoyl-[acp]. Hexadecanoyl-[acp] + NAD+ <=> trans-Hexadec-2-enoyl-[acp] + NADH + H+ (R04969, EC 1.3.1.9). Catalysed by enoyl-[acyl-carrier protein] reductase I: fabI. Alternatively: Hexadecanoyl-[acp] + NADP+ <=> trans-Hexadec-2-enoyl-[acp] + NADPH + H+ (R04970, EC 1.3.1.10). Catalysed by enoyl-[acyl-carrier protein] reductase I: fabI.

Citrate cycle (TCA cycle, Krebs cycle) (module M00009, complete in this genome)
1) Acetyl-CoA + Oxaloacetate <=> Citrate. Citrate + CoA <=> Acetyl-CoA + H2O + Oxaloacetate (R00351, EC 2.3.3.1, 2.3.3.5). Catalysed by citrate synthase: mmgD (BMB171_C2056); 2-methylcitrate synthase: citZ (BMB171_C4237).
2) Citrate <=> Isocitrate. Citrate <=> cis-Aconitate + H2O (R01325, EC 4.2.1.3). Catalysed by aconitate hydratase A / 2-methylisocitrate dehydratase: acnA (BMB171_C3290). Then: Isocitrate <=> cis-Aconitate + H2O (R01900, EC 4.2.1.3). Catalysed by aconitate hydratase A / 2-methylisocitrate dehydratase: acnA. Alternatively: Citrate <=> Isocitrate (R01324, EC 4.2.1.3). Catalysed by aconitate hydratase A / 2-methylisocitrate dehydratase: acnA.
3) Isocitrate <=> 2-Oxoglutarate. Isocitrate + NADP+ <=> Oxalosuccinate + NADPH + H+ (R01899, EC 1.1.1.42). Catalysed by isocitrate dehydrogenase: citC (BMB171_C4236). Then: Oxalosuccinate <=> 2-Oxoglutarate + CO2 (R00268, EC 1.1.1.42). Catalysed by isocitrate dehydrogenase: citC. Alternatively: Isocitrate + NADP+ <=> 2-Oxoglutarate + CO2 + NADPH + H+ (R00267, EC 1.1.1.42). Catalysed by isocitrate dehydrogenase: citC.
4) 2-Oxoglutarate + Enzyme N6-(lipoyl)lysine => [Dihydrolipoyllysine-residue succinyltransferase] S-succinyldihydrolipoyllysine. 2-Oxoglutarate + Thiamin diphosphate <=> 3-Carboxy-1-hydroxypropyl-ThPP + CO2 (R00621, EC 1.2.4.2). Catalysed by 2-oxoglutarate dehydrogenase E1 component: sucA (BMB171_C1110). Then: 3-Carboxy-1-hydroxypropyl-ThPP + Enzyme N6-(lipoyl)lysine <=> [Dihydrolipoyllysine-residue succinyltransferase] S-succinyldihydrolipoyllysine + Thiamin diphosphate (R03316, EC 1.2.4.2). Catalysed by 2-oxoglutarate dehydrogenase E1 component: sucA. Alternatively: 2-Oxoglutarate + Enzyme N6-(lipoyl)lysine <=> [Dihydrolipoyllysine-residue succinyltransferase] S-succinyldihydrolipoyllysine + CO2 (R01700, EC 1.2.4.2). Catalysed by 2-oxoglutarate dehydrogenase E1 component: sucA.
5) [Dihydrolipoyllysine-residue succinyltransferase] S-succinyldihydrolipoyllysine => Succinyl-CoA + Enzyme N6-(dihydrolipoyl)lysine. Succinyl-CoA + Enzyme N6-(dihydrolipoyl)lysine <=> CoA + [Dihydrolipoyllysine-residue succinyltransferase] S-succinyldihydrolipoyllysine (R02570, EC 2.3.1.61). Catalysed by 2-oxoglutarate dehydrogenase E2 component (dihydrolipoamide succinyltransferase): odhB (BMB171_C1109).
6) Enzyme N6-(dihydrolipoyl)lysine <=> Enzyme N6-(lipoyl)lysine. Enzyme N6-(dihydrolipoyl)lysine + NAD+ <=> Enzyme N6-(lipoyl)lysine + NADH + H+ (R07618, EC 1.8.1.4). Catalysed by dihydrolipoyl dehydrogenase: acoL (BMB171_C2483), pdhD (BMB171_C3633), bfmbC (BMB171_C3823).
* Alternative to steps 4-5: 2-Oxoglutarate <=> Succinyl-CoA. 2 Reduced ferredoxin + Succinyl-CoA + CO2 + 2 H+ <=> 2 Oxidized ferredoxin + 2-Oxoglutarate + CoA (R01197, EC 1.2.7.11, 1.2.7.3). Catalysed by 2-oxoglutarate/2-oxoacid ferredoxin oxidoreductase subunit alpha: BMB171_C3443; 2-oxoglutarate/2-oxoacid ferredoxin oxidoreductase subunit beta: BMB171_C3442.
7) Succinyl-CoA <=> Succinate. ATP + Succinate + CoA <=> ADP + Orthophosphate + Succinyl-CoA (R00405, EC 6.2.1.5). Catalysed by succinyl-CoA synthetase alpha subunit: sucD (BMB171_C3500); succinyl-CoA synthetase beta subunit: sucC (BMB171_C3501). Alternatively: Succinyl-CoA + Acetate <=> Acetyl-CoA + Succinate (R10343, EC 2.8.3.18). Catalysed by succinyl-CoA:acetate CoA-transferase: BMB171_C1654.
8) Succinate <=> Fumarate. Quinone + Succinate <=> Hydroquinone + Fumarate (R02164, EC 1.3.5.1). Catalysed by succinate dehydrogenase flavoprotein subunit: sdhA (BMB171_C4163); succinate dehydrogenase iron-sulfur subunit: sdhB (BMB171_C4162); succinate dehydrogenase cytochrome b subunit: sdhC (BMB171_C4164).
9) Fumarate <=> (S)-Malate. (S)-Malate <=> Fumarate + H2O (R01082, EC 4.2.1.2). Catalysed by fumarate hydratase, class I: fumA (BMB171_C0410); fumarate hydratase, class II: fumC (BMB171_C1580).
10) (S)-Malate <=> Oxaloacetate. (S)-Malate + NAD+ <=> Oxaloacetate + NADH + H+ (R00342, EC 1.1.1.37). Catalysed by malate dehydrogenase: mdh (BMB171_C4235). Alternatively: (S)-Malate + Quinone <=> Oxaloacetate + Hydroquinone (R00361, EC 1.1.5.4). Catalysed by malate dehydrogenase (quinone): mqo (BMB171_C2662).

Tetrahydrofolate biosynthesis, GTP => THF (module M00126, complete in this genome)
1) GTP <=> Formamidopyrimidine nucleoside triphosphate. GTP + H2O <=> Formamidopyrimidine nucleoside triphosphate (R00428, EC 3.5.4.16). Catalysed by GTP cyclohydrolase IA: folE (BMB171_C1344).
2) Formamidopyrimidine nucleoside triphosphate <=> 2,5-Diaminopyrimidine nucleoside triphosphate. Formamidopyrimidine nucleoside triphosphate + H2O <=> 2,5-Diaminopyrimidine nucleoside triphosphate + Formate (R05046, EC 3.5.4.16). Catalysed by GTP cyclohydrolase IA: folE.
3) 2,5-Diaminopyrimidine nucleoside triphosphate <=> 2,5-Diamino-6-(5'-triphosphoryl-3',4'-trihydroxy-2'-oxopentyl)-amino-4-oxopyrimidine (R05048, EC 3.5.4.16). Catalysed by GTP cyclohydrolase IA: folE.
4) 2,5-Diamino-6-(5'-triphosphoryl-3',4'-trihydroxy-2'-oxopentyl)-amino-4-oxopyrimidine <=> 7,8-Dihydroneopterin 3'-triphosphate. 7,8-Dihydroneopterin 3'-triphosphate + H2O <=> 2,5-Diamino-6-(5'-triphosphoryl-3',4'-trihydroxy-2'-oxopentyl)-amino-4-oxopyrimidine (R04639, EC 3.5.4.16). Catalysed by GTP cyclohydrolase IA: folE.
5) 7,8-Dihydroneopterin 3'-triphosphate <=> Dihydroneopterin phosphate. 7,8-Dihydroneopterin 3'-triphosphate + H2O <=> Dihydroneopterin phosphate + Diphosphate (R04638, EC 3.6.1.67). Catalysed by dihydroneopterin triphosphate diphosphatase: BMB171_C2437.
6) Dihydroneopterin phosphate <=> 7,8-Dihydroneopterin. Reaction R04621. No gene is listed for this step.
* Alternative to steps 5-6: 7,8-Dihydroneopterin 3'-triphosphate <=> 7,8-Dihydroneopterin. 7,8-Dihydroneopterin 3'-triphosphate + 3 H2O <=> 7,8-Dihydroneopterin + 3 Orthophosphate (R04620, EC 3.1.3.1). Catalysed by alkaline phosphatase: BMB171_C2687, BMB171_C4009.
7) 7,8-Dihydroneopterin <=> 6-(Hydroxymethyl)-7,8-dihydropterin. 7,8-Dihydroneopterin <=> Glycolaldehyde + 6-(Hydroxymethyl)-7,8-dihydropterin (R03504, EC 4.1.2.25). Catalysed by 7,8-dihydroneopterin aldolase/epimerase/oxygenase: folB (BMB171_C0068).
8) 6-(Hydroxymethyl)-7,8-dihydropterin <=> 6-Hydroxymethyl-7,8-dihydropterin diphosphate. ATP + 6-(Hydroxymethyl)-7,8-dihydropterin <=> AMP + 6-Hydroxymethyl-7,8-dihydropterin diphosphate (R03503, EC 2.7.6.3). Catalysed by 2-amino-4-hydroxy-6-hydroxymethyldihydropteridine diphosphokinase: folK (BMB171_C0069).
9) From the product of step 7: 6-(Hydroxymethyl)-7,8-dihydropterin <=> Dihydropteroate. 6-(Hydroxymethyl)-7,8-dihydropterin + 4-Aminobenzoate <=> Dihydropteroate + H2O (R03066, EC 2.5.1.15). Catalysed by dihydropteroate synthase: folP (BMB171_C0067).
10) From the product of step 8: 6-Hydroxymethyl-7,8-dihydropterin diphosphate <=> Dihydropteroate. 6-Hydroxymethyl-7,8-dihydropterin diphosphate + 4-Aminobenzoate <=> Diphosphate + Dihydropteroate (R03067, EC 2.5.1.15). Catalysed by dihydropteroate synthase: folP.
11) Dihydropteroate <=> Dihydrofolate. ATP + Dihydropteroate + L-Glutamate <=> ADP + Orthophosphate + Dihydrofolate (R02237, EC 6.3.2.12, 6.3.2.17). Catalysed by dihydrofolate synthase / folylpolyglutamate synthase: folC (BMB171_C4119).
12) Dihydrofolate <=> Tetrahydrofolate. Tetrahydrofolate + NAD+ <=> Dihydrofolate + NADH + H+ (R00936, EC 1.5.1.3). Catalysed by dihydrofolate reductase: dfrA (BMB171_C1972). Alternatively: Tetrahydrofolate + NADP+ <=> Dihydrofolate + NADPH + H+ (R00939, EC 1.5.1.3). Catalysed by dihydrofolate reductase: dfrA.

Pentose phosphate pathway (Pentose phosphate cycle) (module M00004, complete in this genome)
1) beta-D-Glucose 6-phosphate <=> D-Glucono-1,5-lactone 6-phosphate. beta-D-Glucose 6-phosphate + NADP+ <=> D-Glucono-1,5-lactone 6-phosphate + NADPH + H+ (R02736, EC 1.1.1.363, 1.1.1.49). Catalysed by glucose-6-phosphate 1-dehydrogenase: zwf (BMB171_C3064). Alternatively: beta-D-Glucose 6-phosphate + NAD+ <=> D-Glucono-1,5-lactone 6-phosphate + NADH + H+ (R10907, EC 1.1.1.363). Catalysed by glucose-6-phosphate 1-dehydrogenase: zwf.
2) D-Glucono-1,5-lactone 6-phosphate <=> 6-Phospho-D-gluconate. D-Glucono-1,5-lactone 6-phosphate + H2O <=> 6-Phospho-D-gluconate (R02035, EC 3.1.1.31). Catalysed by 6-phosphogluconolactonase: BMB171_C3058.
3) 6-Phospho-D-gluconate <=> D-Ribulose 5-phosphate. 6-Phospho-D-gluconate + NADP+ <=> D-Ribulose 5-phosphate + CO2 + NADPH + H+ (R01528, EC 1.1.1.44). Catalysed by 6-phosphogluconate dehydrogenase: gnd (BMB171_C2002), BMB171_C3062. Alternatively: 6-Phospho-D-gluconate + NAD+ <=> D-Ribulose 5-phosphate + CO2 + NADH + H+ (R10221, EC 1.1.1.343). Catalysed by 6-phosphogluconate dehydrogenase: gnd, BMB171_C3062.
4) D-Ribulose 5-phosphate <=> D-Xylulose 5-phosphate (R01529, EC 5.1.3.1). Catalysed by ribulose-phosphate 3-epimerase: rpe (BMB171_C3525).
5) From the product of step 3: D-Ribulose 5-phosphate <=> D-Ribose 5-phosphate. D-Ribose 5-phosphate <=> D-Ribulose 5-phosphate (R01056, EC 5.3.1.6). Catalysed by ribose 5-phosphate isomerase A: rpiA (BMB171_C2500); ribose 5-phosphate isomerase B: BMB171_C4915.
6) D-Ribose 5-phosphate + D-Xylulose 5-phosphate <=> Sedoheptulose 7-phosphate + D-Glyceraldehyde 3-phosphate. Sedoheptulose 7-phosphate + D-Glyceraldehyde 3-phosphate <=> D-Ribose 5-phosphate + D-Xylulose 5-phosphate (R01641, EC 2.2.1.1). Catalysed by transketolase: tkt1 (BMB171_C3063), tkt2 (BMB171_C3352).
7) Sedoheptulose 7-phosphate + D-Glyceraldehyde 3-phosphate <=> D-Erythrose 4-phosphate + D-Fructose 6-phosphate (R08575, EC 2.2.1.2). Catalysed by transaldolase: BMB171_C0584, BMB171_C3061.
8) D-Erythrose 4-phosphate + D-Xylulose 5-phosphate <=> D-Fructose 6-phosphate + D-Glyceraldehyde 3-phosphate. D-Fructose 6-phosphate + D-Glyceraldehyde 3-phosphate <=> D-Erythrose 4-phosphate + D-Xylulose 5-phosphate (R01067, EC 2.2.1.1). Catalysed by transketolase: tkt1, tkt2.
9) D-Fructose 6-phosphate <=> alpha-D-Glucose 6-phosphate. alpha-D-Glucose 6-phosphate <=> D-Fructose 6-phosphate (R13199, EC 5.3.1.9). Catalysed by glucose-6-phosphate isomerase: pgi (BMB171_C4513).
10) alpha-D-Glucose 6-phosphate <=> beta-D-Glucose 6-phosphate (R02739, EC 5.3.1.9). Catalysed by glucose-6-phosphate isomerase: pgi.

Valine/isoleucine biosynthesis, pyruvate => valine / 2-oxobutanoate => isoleucine (module M00019, complete in this genome)
1) Pyruvate <=> (S)-2-Acetolactate. (S)-2-Acetolactate + CO2 <=> 2 Pyruvate (R00226, EC 2.2.1.6). Catalysed by acetolactate synthase I/II/III large subunit: alsS (BMB171_C0761), ilvB (BMB171_C1235), ilvB2 (BMB171_C1643), BMB171_P0164; acetolactate synthase I/III small subunit: ilvH (BMB171_C1236), BMB171_C1644.
2) (S)-2-Acetolactate <=> 3-Hydroxy-3-methyl-2-oxobutanoic acid (R05071, EC 1.1.1.86). Catalysed by ketol-acid reductoisomerase: ilvC1 (BMB171_C1237), ilvC2 (BMB171_C1645).
3) 3-Hydroxy-3-methyl-2-oxobutanoic acid => (R)-2,3-Dihydroxy-3-methylbutanoate. (R)-2,3-Dihydroxy-3-methylbutanoate + NADP+ <=> 3-Hydroxy-3-methyl-2-oxobutanoic acid + NADPH + H+ (R04440, EC 1.1.1.86). Catalysed by ketol-acid reductoisomerase: ilvC1, ilvC2.
* Alternative to steps 2-3: (S)-2-Acetolactate => (R)-2,3-Dihydroxy-3-methylbutanoate. (R)-2,3-Dihydroxy-3-methylbutanoate + NADP+ <=> (S)-2-Acetolactate + NADPH + H+ (R04439, EC 1.1.1.86). Catalysed by ketol-acid reductoisomerase: ilvC1, ilvC2.
4) (R)-2,3-Dihydroxy-3-methylbutanoate <=> 3-Methyl-2-oxobutanoic acid. (R)-2,3-Dihydroxy-3-methylbutanoate <=> 3-Methyl-2-oxobutanoic acid + H2O (R04441, EC 4.2.1.9). Catalysed by dihydroxy-acid dehydratase: ilvD (BMB171_C1646).
5) 3-Methyl-2-oxobutanoic acid <=> L-Valine. L-Valine + 2-Oxoglutarate <=> 3-Methyl-2-oxobutanoic acid + L-Glutamate (R01214, EC 2.6.1.42). Catalysed by branched-chain amino acid aminotransferase: ilvE1 (BMB171_C1234), ilvE2 (BMB171_C1642).
6) New starting compound: 2-Oxobutanoate <=> (S)-2-Aceto-2-hydroxybutanoate. Pyruvate + 2-Oxobutanoate <=> (S)-2-Aceto-2-hydroxybutanoate + CO2 (R08648, EC 2.2.1.6). Catalysed by acetolactate synthase I/II/III large subunit: alsS, ilvB, ilvB2, BMB171_P0164; acetolactate synthase I/III small subunit: ilvH, BMB171_C1644.
7) (S)-2-Aceto-2-hydroxybutanoate <=> (R)-3-Hydroxy-3-methyl-2-oxopentanoate (R05069, EC 1.1.1.86). Catalysed by ketol-acid reductoisomerase: ilvC1, ilvC2.
8) (R)-3-Hydroxy-3-methyl-2-oxopentanoate => (R)-2,3-Dihydroxy-3-methylpentanoate. (R)-2,3-Dihydroxy-3-methylpentanoate + NADP+ <=> (R)-3-Hydroxy-3-methyl-2-oxopentanoate + NADPH + H+ (R05068, EC 1.1.1.86). Catalysed by ketol-acid reductoisomerase: ilvC1, ilvC2.
9) (R)-2,3-Dihydroxy-3-methylpentanoate <=> (S)-3-Methyl-2-oxopentanoic acid. (R)-2,3-Dihydroxy-3-methylpentanoate <=> (S)-3-Methyl-2-oxopentanoic acid + H2O (R05070, EC 4.2.1.9). Catalysed by dihydroxy-acid dehydratase: ilvD.
10) (S)-3-Methyl-2-oxopentanoic acid <=> L-Isoleucine. L-Isoleucine + 2-Oxoglutarate <=> (S)-3-Methyl-2-oxopentanoic acid + L-Glutamate (R02199, EC 2.6.1.42). Catalysed by branched-chain amino acid aminotransferase: ilvE1, ilvE2.

De novo purine biosynthesis, PRPP + glutamine => IMP (module M00048, complete in this genome)
1) 5-Phospho-alpha-D-ribose 1-diphosphate + L-Glutamine <=> 5-Phosphoribosylamine. 5-Phosphoribosylamine + Diphosphate + L-Glutamate <=> L-Glutamine + 5-Phospho-alpha-D-ribose 1-diphosphate + H2O (R01072, EC 2.4.2.14). Catalysed by amidophosphoribosyltransferase: purF (BMB171_C0273).
2) 5-Phosphoribosylamine <=> 5'-Phosphoribosylglycinamide. ATP + 5-Phosphoribosylamine + Glycine <=> ADP + Orthophosphate + 5'-Phosphoribosylglycinamide (R04144, EC 6.3.4.13). Catalysed by phosphoribosylamine---glycine ligase: purD (BMB171_C0277).
3) 5'-Phosphoribosylglycinamide <=> 5'-Phosphoribosyl-N-formylglycinamide. 10-Formyltetrahydrofolate + 5'-Phosphoribosylglycinamide <=> Tetrahydrofolate + 5'-Phosphoribosyl-N-formylglycinamide (R04325, EC 2.1.2.2). Catalysed by phosphoribosylglycinamide formyltransferase 1: purN (BMB171_C0275).
4) 5'-Phosphoribosyl-N-formylglycinamide <=> 2-(Formamido)-N1-(5'-phosphoribosyl)acetamidine. ATP + 5'-Phosphoribosyl-N-formylglycinamide + L-Glutamine + H2O <=> ADP + Orthophosphate + 2-(Formamido)-N1-(5'-phosphoribosyl)acetamidine + L-Glutamate (R04463, EC 6.3.5.3). Catalysed by phosphoribosylformylglycinamidine synthase subunit PurS: BMB171_C0270; phosphoribosylformylglycinamidine synthase subunit PurQ / glutaminase: purQ (BMB171_C0271); phosphoribosylformylglycinamidine synthase subunit PurL: purL (BMB171_C0272).
5) 2-(Formamido)-N1-(5'-phosphoribosyl)acetamidine <=> Aminoimidazole ribotide. ATP + 2-(Formamido)-N1-(5'-phosphoribosyl)acetamidine <=> ADP + Orthophosphate + Aminoimidazole ribotide (R04208, EC 6.3.3.1). Catalysed by phosphoribosylformylglycinamidine cyclo-ligase: purM (BMB171_C0274).
6) Aminoimidazole ribotide <=> 5-Carboxyamino-1-(5-phospho-D-ribosyl)imidazole. ATP + Aminoimidazole ribotide + HCO3- <=> ADP + Orthophosphate + 5-Carboxyamino-1-(5-phospho-D-ribosyl)imidazole (R07404, EC 6.3.4.18). Catalysed by 5-(carboxyamino)imidazole ribonucleotide synthase: purK (BMB171_C0267).
7) 5-Carboxyamino-1-(5-phospho-D-ribosyl)imidazole <=> 1-(5-Phospho-D-ribosyl)-5-amino-4-imidazolecarboxylate (R07405, EC 5.4.99.18). Catalysed by 5-(carboxyamino)imidazole ribonucleotide mutase: purE (BMB171_C0266).
8) 1-(5-Phospho-D-ribosyl)-5-amino-4-imidazolecarboxylate <=> 1-(5'-Phosphoribosyl)-5-amino-4-(N-succinocarboxamide)-imidazole. ATP + 1-(5-Phospho-D-ribosyl)-5-amino-4-imidazolecarboxylate + L-Aspartate <=> ADP + Orthophosphate + 1-(5'-Phosphoribosyl)-5-amino-4-(N-succinocarboxamide)-imidazole (R04591, EC 6.3.2.6). Catalysed by phosphoribosylaminoimidazole-succinocarboxamide synthase: purC (BMB171_C0269).
9) 1-(5'-Phosphoribosyl)-5-amino-4-(N-succinocarboxamide)-imidazole <=> 1-(5'-Phosphoribosyl)-5-amino-4-imidazolecarboxamide. 1-(5'-Phosphoribosyl)-5-amino-4-(N-succinocarboxamide)-imidazole <=> Fumarate + 1-(5'-Phosphoribosyl)-5-amino-4-imidazolecarboxamide (R04559, EC 4.3.2.2). Catalysed by adenylosuccinate lyase: purB_2 (BMB171_C0268).
10) 1-(5'-Phosphoribosyl)-5-amino-4-imidazolecarboxamide <=> 1-(5'-Phosphoribosyl)-5-formamido-4-imidazolecarboxamide. 10-Formyltetrahydrofolate + 1-(5'-Phosphoribosyl)-5-amino-4-imidazolecarboxamide <=> Tetrahydrofolate + 1-(5'-Phosphoribosyl)-5-formamido-4-imidazolecarboxamide (R04560, EC 2.1.2.3). Catalysed by phosphoribosylaminoimidazolecarboxamide formyltransferase / IMP cyclohydrolase: purH (BMB171_C0276).
11) 1-(5'-Phosphoribosyl)-5-formamido-4-imidazolecarboxamide <=> IMP. IMP + H2O <=> 1-(5'-Phosphoribosyl)-5-formamido-4-imidazolecarboxamide (R01127, EC 3.5.4.10). Catalysed by phosphoribosylaminoimidazolecarboxamide formyltransferase / IMP cyclohydrolase: purH.

Methionine salvage pathway (module M00034, complete in this genome)
1) L-Methionine <=> S-Adenosyl-L-methionine. Orthophosphate + Diphosphate + S-Adenosyl-L-methionine <=> ATP + L-Methionine + H2O (R00177, EC 2.5.1.6). Catalysed by S-adenosylmethionine synthetase: metK (BMB171_C4402).
2) S-Adenosyl-L-methionine <=> S-Adenosylmethioninamine. S-Adenosyl-L-methionine + H+ <=> S-Adenosylmethioninamine + CO2 (R00178, EC 4.1.1.50). Catalysed by S-adenosylmethionine decarboxylase: speD1 (BMB171_C4224).
3) S-Adenosylmethioninamine <=> 5'-Methylthioadenosine. S-Adenosylmethioninamine + Putrescine <=> 5'-Methylthioadenosine + Spermidine (R01920, EC 2.5.1.16). Catalysed by spermidine synthase: speE (BMB171_C4804), speE (BMB171_C4965).
4) 5'-Methylthioadenosine <=> 5-Methylthio-D-ribose. 5'-Methylthioadenosine + H2O <=> Adenine + 5-Methylthio-D-ribose (R01401, EC 3.2.2.9). Catalysed by adenosylhomocysteine nucleosidase: BMB171_C2263, BMB171_C2573, BMB171_C4035.
5) 5-Methylthio-D-ribose <=> S-Methyl-5-thio-D-ribose 1-phosphate. ATP + 5-Methylthio-D-ribose <=> ADP + S-Methyl-5-thio-D-ribose 1-phosphate (R04143, EC 2.7.1.100). Catalysed by 5-methylthioribose kinase: BMB171_C0322, mtnK (BMB171_C3697).
* Alternative to steps 4-5: 5'-Methylthioadenosine <=> S-Methyl-5-thio-D-ribose 1-phosphate. 5'-Methylthioadenosine + Orthophosphate <=> Adenine + S-Methyl-5-thio-D-ribose 1-phosphate (R01402, EC 2.4.2.28). Catalysed by purine-nucleoside/S-methyl-5'-thioadenosine phosphorylase / adenosine deaminase: BMB171_C3565.
6) S-Methyl-5-thio-D-ribose 1-phosphate <=> S-Methyl-5-thio-D-ribulose 1-phosphate (R04420, EC 5.3.1.23). Catalysed by methylthioribose-1-phosphate isomerase: BMB171_C0323, mtnA (BMB171_C3696).
7) S-Methyl-5-thio-D-ribulose 1-phosphate <=> 2,3-Diketo-5-methylthiopentyl-1-phosphate. S-Methyl-5-thio-D-ribulose 1-phosphate <=> 2,3-Diketo-5-methylthiopentyl-1-phosphate + H2O (R07392, EC 4.2.1.109). Catalysed by methylthioribulose-1-phosphate dehydratase: BMB171_C1175, mtnB (BMB171_C3702).
8) 2,3-Diketo-5-methylthiopentyl-1-phosphate <=> 2-Hydroxy-3-keto-5-methylthiopentenyl-1-phosphate (R07393, EC 5.3.2.5). Catalysed by 2,3-diketo-5-methylthiopentyl-1-phosphate enolase: mtnW (BMB171_C3700).
9) 2-Hydroxy-3-keto-5-methylthiopentenyl-1-phosphate <=> 1,2-Dihydroxy-5-(methylthio)pent-1-en-3-one. 2-Hydroxy-3-keto-5-methylthiopentenyl-1-phosphate + H2O <=> 1,2-Dihydroxy-5-(methylthio)pent-1-en-3-one + Orthophosphate (R07394, EC 3.1.3.87). Catalysed by 2-hydroxy-3-keto-5-methylthiopentenyl-1-phosphate phosphatase: mtnX (BMB171_C3701).
10) 1,2-Dihydroxy-5-(methylthio)pent-1-en-3-one <=> 4-Methylthio-2-oxobutanoic acid. 1,2-Dihydroxy-5-(methylthio)pent-1-en-3-one + Oxygen <=> 4-Methylthio-2-oxobutanoic acid + Formate (R07364, EC 1.13.11.54). Catalysed by 1,2-dihydroxy-3-keto-5-methylthiopentene dioxygenase: BMB171_C3703.
11) 4-Methylthio-2-oxobutanoic acid => L-Methionine. L-Glutamine + 4-Methylthio-2-oxobutanoic acid <=> 2-Oxoglutaramate + L-Methionine (R12507, EC 2.6.1.117). Catalysed by L-glutamine---4-(methylsulfanyl)-2-oxobutanoate aminotransferase: BMB171_C3699.

Glycolysis (Embden-Meyerhof pathway), glucose => pyruvate (module M00001, complete in this genome)
1) alpha-D-Glucose <=> alpha-D-Glucose 6-phosphate. ATP + alpha-D-Glucose <=> ADP + alpha-D-Glucose 6-phosphate (R01786, EC 2.7.1.2). Catalysed by glucokinase: glcK (BMB171_C3931).
2) alpha-D-Glucose 6-phosphate <=> D-Fructose 6-phosphate. Reaction R13199 (pgi), as in step 9 of module M00004.
